AGORA2 Staphylococcus aureus subsp aureus USA300 TCH959: Fructose and mannose metabolism
Organism: Staphylococcus aureus subsp aureus USA300 TCH959
6 reactions and 6 genes.

reaction | equation | compartment | EC | gene rule | PMID
D-Fructose 1-Phosphate D-Glyceraldehyde-3-Phosphate-Lyase | D-Fructose 1-phosphate <-> Dihydroxyacetone phosphate + D-Glyceraldehyde | cytosol | 4.1.2.13 | HMPREF0776_RS13565 | -
Hexokinase (D-Mannose:ATP) | ATP + D-Mannose -> ADP + H+ + D-Mannose 6-phosphate | cytosol | 2.7.1.1, 2.7.1.7 | - | -
Mannose-6-Phosphate Isomerase | D-Mannose 6-phosphate <-> D-Fructose 6-phosphate | cytosol | 5.3.1.8 | HMPREF0776_RS09755 or HMPREF0776_RS13470 | -
mannitol-1-phosphate 5-dehydrogenase | D-Mannitol 1-phosphate + NAD+ <-> D-Fructose 6-phosphate + H+ + NADH | cytosol | 1.1.1.17 | HMPREF0776_RS13395 | -
Phosphomannomutase | D-Mannose 1-phosphate <-> D-Mannose 6-phosphate | cytosol | 5.4.2.8 | HMPREF0776_RS08930 | -
Hexokinase (D-Fructose:ATP) | ATP + D-Fructose -> ADP + D-Fructose 6-phosphate + H+ | cytosol | 2.7.1.1, 2.7.1.4 | HMPREF0776_RS13205 | -

Genes: HMPREF0776_RS13565, HMPREF0776_RS13205, HMPREF0776_RS13395, HMPREF0776_RS09755, HMPREF0776_RS13470, HMPREF0776_RS08930